Phenylalanine metabolism in Bifidobacterium animalis lactis BB 12
Subsystem of AGORA2 Bifidobacterium animalis lactis BB 12, a genome-scale metabolic model of Bifidobacterium animalis lactis BB 12, version 2.01. It holds 11 reactions and 14 genes.

1. 3-deoxy-D-arabino-heptulosonate 7-phosphate synthetase, EC 4.1.2.15
   D-Erythrose 4-phosphate + Water + Phosphoenolpyruvate → 2-Dehydro-3-deoxy-D-arabino-heptonate 7-phosphate + hydrogenphosphate  (cytosol)
   Genes: 552531.5.peg.847 or 552531.5.peg.849

2. 3-dehydroquinate synthase, EC 4.2.3.4
   2-Dehydro-3-deoxy-D-arabino-heptonate 7-phosphate → 3-Dehydroquinate + hydrogenphosphate  (cytosol)
   Genes: 552531.5.peg.1434

3. 3-dehydroquinate dehydratase, irreversible, EC 4.2.1.10
   3-Dehydroquinate → 3-Dehydroshikimate + Water  (cytosol)
   Genes: 552531.5.peg.1433

4. shikimate dehydrogenase, EC 1.1.1.25
   3-Dehydroshikimate + proton + Nicotinamide adenine dinucleotide phosphate - reduced ⇌ Nicotinamide adenine dinucleotide phosphate + Shikimate  (cytosol)
   Genes: 552531.5.peg.1351

5. shikimate kinase, EC 2.7.1.71
   ATP + Shikimate → ADP + proton + Shikimate 5-phosphate  (cytosol)
   Genes: 552531.3.1414_1.peg

6. 3-phosphoshikimate 1-carboxyvinyltransferase, EC 2.5.1.19
   Phosphoenolpyruvate + Shikimate 5-phosphate ⇌ 5-O-(1-Carboxyvinyl)-3-phosphoshikimate + hydrogenphosphate  (cytosol)
   Genes: 552531.3.1448_6.peg

7. chorismate synthase, EC 4.2.3.5
   5-O-(1-Carboxyvinyl)-3-phosphoshikimate → chorismate + hydrogenphosphate  (cytosol)
   Genes: 552531.3.1415_9.peg

8. chorismate mutase, EC 5.4.99.5
   chorismate → Prephenate  (cytosol)
   Genes: 552531.3.327_10.peg

9. L-arogenate:2-oxoglutarate aminotransferase, EC 2.6.1.57
   L-Arogenate + Oxaloacetate ⇌ L-aspartate + Prephenate  (cytosol)
   Genes: 552531.3.145_21.peg or 552531.3.746_21_16.peg or 552531.3.746_21_16.peg or 552531.3.799_21.peg or 552531.3.99_20.peg

10. prephenate dehydratase, EC 4.2.1.51
   proton + Prephenate → Carbon dioxide + Water + keto-phenylpyruvate  (cytosol)
   Genes: 552531.3.25_13.peg

11. Phenylalanine Transaminase, EC 2.6.1.1, 2.6.1.42, 2.6.1.5, 2.6.1.57, 2.6.1.58, 2.6.1.9
   2-Oxoglutarate + L-phenylalanine ⇌ L-glutamate + keto-phenylpyruvate  (cytosol)
   Genes: 552531.3.145_21.peg or 552531.3.746_21_16.peg or 552531.3.746_21_16.peg or 552531.3.799_21.peg or 552531.3.99_20.peg